Pathway: Lysine biosynthesis - Clostridium sp. BNL1100
KEGG pathway clb00300
Organism: Clostridium sp. BNL1100 (Prokaryotes > Bacteria > Clostridia > Clostridium)
The steps and any description are KEGG's general ones. This genome's genes are matched to them by orthology.
Class: Metabolism > Amino acid metabolism

Lysine biosynthesis, DAP aminotransferase pathway, aspartate => lysine (module M00527, complete in this genome):
(1) L-Aspartate => 4-Phospho-L-aspartate. ATP + L-Aspartate <=> ADP + 4-Phospho-L-aspartate (R00480, EC 2.7.2.4). Catalysed by aspartate kinase: Clo1100_1560.
(2) 4-Phospho-L-aspartate => L-Aspartate 4-semialdehyde. L-Aspartate 4-semialdehyde + Orthophosphate + NADP+ <=> 4-Phospho-L-aspartate + NADPH + H+ (R02291, EC 1.2.1.11). Catalysed by aspartate-semialdehyde dehydrogenase: Clo1100_0616.
(3) L-Aspartate 4-semialdehyde => (2S,4S)-4-Hydroxy-2,3,4,5-tetrahydrodipicolinate. L-Aspartate 4-semialdehyde + Pyruvate <=> (2S,4S)-4-Hydroxy-2,3,4,5-tetrahydrodipicolinate + H2O (R10147, EC 4.3.3.7). Catalysed by 4-hydroxy-tetrahydrodipicolinate synthase: Clo1100_1558.
(4) (2S,4S)-4-Hydroxy-2,3,4,5-tetrahydrodipicolinate => 2,3,4,5-Tetrahydrodipicolinate. 2,3,4,5-Tetrahydrodipicolinate + NAD+ + H2O <=> (2S,4S)-4-Hydroxy-2,3,4,5-tetrahydrodipicolinate + NADH + H+ (R04198, EC 1.17.1.8). Catalysed by 4-hydroxy-tetrahydrodipicolinate reductase: Clo1100_1545, Clo1100_1557. Alternatively: 2,3,4,5-Tetrahydrodipicolinate + NADP+ + H2O <=> (2S,4S)-4-Hydroxy-2,3,4,5-tetrahydrodipicolinate + NADPH + H+ (R04199, EC 1.17.1.8). Catalysed by 4-hydroxy-tetrahydrodipicolinate reductase: Clo1100_1545, Clo1100_1557.
(5) 2,3,4,5-Tetrahydrodipicolinate <=> LL-2,6-Diaminoheptanedioate. LL-2,6-Diaminoheptanedioate + 2-Oxoglutarate <=> 2,3,4,5-Tetrahydrodipicolinate + L-Glutamate + H2O (R07613, EC 2.6.1.83). Catalysed by LL-diaminopimelate aminotransferase: Clo1100_0829.
(6) LL-2,6-Diaminoheptanedioate <=> meso-2,6-Diaminoheptanedioate (R02735, EC 5.1.1.7). Catalysed by diaminopimelate epimerase: Clo1100_0828.
(7) meso-2,6-Diaminoheptanedioate => L-Lysine. meso-2,6-Diaminoheptanedioate <=> L-Lysine + CO2 (R00451, EC 4.1.1.20). Catalysed by diaminopimelate decarboxylase: Clo1100_0670, Clo1100_0697.

Further reactions:
2-Oxoadipate <=> L-2-Aminoadipate. L-2-Aminoadipate + 2-Oxoglutarate <=> 2-Oxoadipate + L-Glutamate (R01939, EC 2.6.1.39). Catalysed by 2-aminoadipate transaminase: Clo1100_2215.
N-Succinyl-2-L-amino-6-oxoheptanedioate <=> N-Succinyl-LL-2,6-diaminoheptanedioate. N-Succinyl-LL-2,6-diaminoheptanedioate + 2-Oxoglutarate <=> N-Succinyl-2-L-amino-6-oxoheptanedioate + L-Glutamate (R04475, EC 2.6.1.17). Catalysed by acetylornithine/N-succinyldiaminopimelate aminotransferase: Clo1100_3681.
L-2-Amino-6-oxoheptanedioate <=> meso-2,6-Diaminoheptanedioate. meso-2,6-Diaminoheptanedioate + NADP+ + H2O <=> L-2-Amino-6-oxoheptanedioate + Ammonia + NADPH + H+ (R02755, EC 1.4.1.16). Catalysed by diaminopimelate dehydrogenase: Clo1100_0671.
meso-2,6-Diaminoheptanedioate => UDP-N-acetylmuramoyl-L-alanyl-gamma-D-glutamyl-meso-2,6-diaminopimelate. ATP + UDP-N-acetylmuramoyl-L-alanyl-D-glutamate + meso-2,6-Diaminoheptanedioate <=> ADP + Orthophosphate + UDP-N-acetylmuramoyl-L-alanyl-gamma-D-glutamyl-meso-2,6-diaminopimelate (R02788, EC 6.3.2.13). Catalysed by UDP-N-acetylmuramoyl-L-alanyl-D-glutamate--2,6-diaminopimelate ligase: Clo1100_1477.
UDP-N-acetylmuramoyl-L-alanyl-gamma-D-glutamyl-meso-2,6-diaminopimelate => UDP-N-acetylmuramoyl-L-alanyl-D-glutamyl-6-carboxy-L-lysyl-D-alanyl-D-alanine. ATP + UDP-N-acetylmuramoyl-L-alanyl-gamma-D-glutamyl-meso-2,6-diaminopimelate + D-Alanyl-D-alanine <=> ADP + Orthophosphate + UDP-N-acetylmuramoyl-L-alanyl-D-glutamyl-6-carboxy-L-lysyl-D-alanyl-D-alanine (R04617, EC 6.3.2.10). Catalysed by UDP-N-acetylmuramoyl-tripeptide--D-alanyl-D-alanine ligase: Clo1100_1478.
L-Homoserine <=> L-Aspartate 4-semialdehyde. L-Homoserine + NAD+ <=> L-Aspartate 4-semialdehyde + NADH + H+ (R01773, EC 1.1.1.3). Catalysed by homoserine dehydrogenase: Clo1100_1227.
L-Homoserine <=> L-Aspartate 4-semialdehyde. L-Homoserine + NADP+ <=> L-Aspartate 4-semialdehyde + NADPH + H+ (R01775, EC 1.1.1.3). Catalysed by homoserine dehydrogenase: Clo1100_1227.

Compounds on the reference map, across all species:
Acetyl-CoA; 2-Oxoglutarate; L-Lysine; L-Aspartate; L-Homoserine; 2-Oxoadipate; L-Aspartate 4-semialdehyde; N6-(L-1,3-Dicarboxypropyl)-L-lysine; LL-2,6-Diaminoheptanedioate; meso-2,6-Diaminoheptanedioate; L-2-Aminoadipate; (R)-2-Hydroxybutane-1,2,4-tricarboxylate; 4-Phospho-L-aspartate; L-2-Amino-6-oxoheptanedioate; 2,3,4,5-Tetrahydrodipicolinate; (Z)-But-1-ene-1,2,4-tricarboxylate; L-2-Aminoadipate 6-semialdehyde; N6-Acetyl-LL-2,6-diaminoheptanedioate; N-Succinyl-LL-2,6-diaminoheptanedioate; N-Succinyl-2-L-amino-6-oxoheptanedioate; UDP-N-acetylmuramoyl-L-alanyl-gamma-D-glutamyl-meso-2,6-diaminopimelate; UDP-N-acetylmuramoyl-L-alanyl-D-glutamyl-6-carboxy-L-lysyl-D-alanyl-D-alanine; alpha-Aminoadipoyl-S-acyl enzyme; N-Acetyl-L-2-amino-6-oxopimelate; L-2-Aminoadipate adenylate; Homoisocitrate; L-Pyrrolysine; LysW-gamma-L-alpha-aminoadipate; LysW-gamma-L-alpha-aminoadipyl 6-phosphate; LysW-gamma-L-alpha-aminoadipate 6-semialdehyde; LysW-gamma-L-lysine; (2S,4S)-4-Hydroxy-2,3,4,5-tetrahydrodipicolinate; (2R,3R)-3-Methylornithine; (2R,3R)-3-Methylornithinyl-N6-lysine; (2R,3R)-3-Methylglutamyl-5-semialdehyde-N6-lysine

Modules complete in this genome:
Lysine biosynthesis, DAP dehydrogenase pathway, aspartate => lysine (M00526)
Lysine biosynthesis, DAP aminotransferase pathway, aspartate => lysine (M00527)

Related pathways:
Glycolysis / Gluconeogenesis; Citrate cycle (TCA cycle); Alanine, aspartate and glutamate metabolism; Glycine, serine and threonine metabolism; Peptidoglycan biosynthesis; Pyruvate metabolism
